Biosynthesis of nucleotide sugars - Leptidea sinapis (Wood White)
KEGG pathway lsin01250
Organism: Leptidea sinapis (Wood White) (Eukaryotes > Animals > Insects > Lepidoptera)
The steps and any description are KEGG's general ones. This genome's genes are matched to them by orthology.
Class: Pathway map

UDP-GlcNAc biosynthesis, eukaryotes, Fru-6P => UDP-GlcNAc (module M00892, complete in this genome):
1. D-Fructose 6-phosphate => D-Glucosamine 6-phosphate. L-Glutamine + D-Fructose 6-phosphate <=> L-Glutamate + D-Glucosamine 6-phosphate (R00768, EC 2.6.1.16). Catalysed by glutamine---fructose-6-phosphate transaminase (isomerizing): 126971201.
2. D-Glucosamine 6-phosphate => N-Acetyl-D-glucosamine 6-phosphate. Acetyl-CoA + D-Glucosamine 6-phosphate <=> CoA + N-Acetyl-D-glucosamine 6-phosphate (R02058, EC 2.3.1.4). Catalysed by glucosamine-phosphate N-acetyltransferase: Gnpnat (126967506).
3. N-Acetyl-D-glucosamine 6-phosphate <=> N-Acetyl-alpha-D-glucosamine 1-phosphate (R08193, EC 5.4.2.3). Catalysed by phosphoacetylglucosamine mutase: nst (126979725).
4. N-Acetyl-alpha-D-glucosamine 1-phosphate => UDP-N-acetyl-alpha-D-glucosamine. UTP + N-Acetyl-alpha-D-glucosamine 1-phosphate <=> Diphosphate + UDP-N-acetyl-alpha-D-glucosamine (R00416, EC 2.7.7.23). Catalysed by UDP-N-acetylglucosamine/UDP-N-acetylgalactosamine diphosphorylase: mmy (126975008).

UDP-Glc biosynthesis, Glc => UDP-Glc (module M00549, complete in this genome):
1. alpha-D-Glucose => alpha-D-Glucose 6-phosphate. ATP + alpha-D-Glucose <=> ADP + alpha-D-Glucose 6-phosphate (R01786, EC 2.7.1.1). Catalysed by hexokinase: 126974776, Hex-A (126975346).
2. alpha-D-Glucose 6-phosphate => D-Glucose 1-phosphate. D-Glucose 1-phosphate <=> alpha-D-Glucose 6-phosphate (R00959, EC 5.4.2.2). Catalysed by phosphoglucomutase: Pgm1 (126965237); phosphoglucomutase / phosphopentomutase: Pgm2a (126967972).
3. D-Glucose 1-phosphate => UDP-glucose. UTP + D-Glucose 1-phosphate <=> Diphosphate + UDP-glucose (R00289, EC 2.7.7.9). Catalysed by UTP--glucose-1-phosphate uridylyltransferase: UGP (126975617).

GDP-Man biosynthesis, Man => GDP-Man (module M01015, complete in this genome):
1. D-Mannose => D-Mannose 6-phosphate. ATP + D-Mannose <=> ADP + D-Mannose 6-phosphate (R01326, EC 2.7.1.1). Catalysed by hexokinase: 126974776, Hex-A.
2. D-Mannose 6-phosphate <=> D-Mannose 1-phosphate (R01818, EC 5.4.2.8). Catalysed by phosphomannomutase: Pmm2 (126969649).
3. D-Mannose 1-phosphate => GDP-mannose. GTP + D-Mannose 1-phosphate <=> Diphosphate + GDP-mannose (R00885, EC 2.7.7.13). Catalysed by mannose-1-phosphate guanylyltransferase: Gmppa (126969925), Gmppb (126976255).

UDP-Gal biosynthesis, Gal => UDP-Gal (module M00554, complete in this genome):
1. alpha-D-Galactose => alpha-D-Galactose 1-phosphate. ATP + alpha-D-Galactose <=> ADP + alpha-D-Galactose 1-phosphate (R01092, EC 2.7.1.6). Catalysed by galactokinase: 126969490.
2. alpha-D-Galactose 1-phosphate => UDP-alpha-D-galactose. UDP-glucose + alpha-D-Galactose 1-phosphate <=> D-Glucose 1-phosphate + UDP-alpha-D-galactose (R00955, EC 2.7.7.12). Catalysed by UDPglucose--hexose-1-phosphate uridylyltransferase: Galt (126973237).

GDP-L-Fuc biosynthesis, GDP-Man => GDP-L-Fuc (module M01016, complete in this genome):
1. GDP-mannose => GDP-4-dehydro-6-deoxy-D-mannose. GDP-mannose <=> GDP-4-dehydro-6-deoxy-D-mannose + H2O (R00888, EC 4.2.1.47). Catalysed by GDPmannose 4,6-dehydratase: Gmd (126974286).
2. GDP-4-dehydro-6-deoxy-D-mannose => GDP-L-fucose. GDP-L-fucose + NADP+ <=> GDP-4-dehydro-6-deoxy-D-mannose + NADPH + H+ (R05692, EC 1.1.1.271). Catalysed by GDP-L-fucose synthase: Gmer (126976020).

UDP-Xyl/L-Ara biosynthesis, UDP-Glc => UDP-Xyl => UDP-L-Ala (module M00997, partly present):
1. UDP-glucose => UDP-glucuronate. UDP-glucose + H2O + 2 NAD+ <=> UDP-glucuronate + 2 NADH + 2 H+ (R00286, EC 1.1.1.22). Catalysed by UDPglucose 6-dehydrogenase: sgl (126973321).
2. UDP-glucuronate => UDP-D-xylose. UDP-glucuronate <=> UDP-D-xylose + CO2 (R01384, EC 4.1.1.35). Catalysed by UDP-glucuronate decarboxylase: Uxs (126971210).
3. UDP-D-xylose <=> UDP-L-arabinose. Reaction R01473. No gene is listed for this step.

Further reactions:
* N-Acetyl-D-mannosamine 6-phosphate => N-Acetylneuraminate 9-phosphate. N-Acetylneuraminate 9-phosphate + Orthophosphate <=> N-Acetyl-D-mannosamine 6-phosphate + Phosphoenolpyruvate + H2O (R04435, EC 2.5.1.56, 2.5.1.57). Catalysed by sialic acid synthase: NANS (126969391).
* N-Acetylneuraminate 9-phosphate => N-Acetylneuraminate. N-Acetylneuraminate 9-phosphate + H2O <=> N-Acetylneuraminate + Orthophosphate (R01805, EC 3.1.3.29). Catalysed by N-acylneuraminate-9-phosphatase: 126967472.
* D-Fructose 6-phosphate <=> D-Mannose 6-phosphate. D-Mannose 6-phosphate <=> D-Fructose 6-phosphate (R00772, EC 5.3.1.8). Catalysed by mannose-6-phosphate isomerase: Mpi (126966728).
* N-Acetyl-alpha-D-galactosamine 1-phosphate => UDP-N-acetyl-D-galactosamine. UTP + N-Acetyl-alpha-D-galactosamine 1-phosphate <=> Diphosphate + UDP-N-acetyl-D-galactosamine (R10183, EC 2.7.7.83). Catalysed by UDP-N-acetylglucosamine/UDP-N-acetylgalactosamine diphosphorylase: mmy.
* D-Mannose 6-phosphate => 3-Deoxy-D-glycero-D-galacto-non-2-ulopyranosonate 9-phosphate. Phosphoenolpyruvate + D-Mannose 6-phosphate + H2O <=> 3-Deoxy-D-glycero-D-galacto-non-2-ulopyranosonate 9-phosphate + Orthophosphate (R11439, EC 2.5.1.132). Catalysed by sialic acid synthase: NANS.
* myo-Inositol => D-Glucuronate. myo-Inositol + Oxygen <=> D-Glucuronate + H2O (R01184, EC 1.13.99.1). Catalysed by inositol oxygenase: 126967783, 126967788.
* N-Acetyl-D-glucosamine => N-Acetyl-D-glucosamine 6-phosphate. ATP + N-Acetyl-D-glucosamine <=> ADP + N-Acetyl-D-glucosamine 6-phosphate (R01201, EC 2.7.1.59). Catalysed by N-acetylglucosamine kinase: 126977178.
* UDP-glucose <=> UDP-alpha-D-galactose (R00291, EC 5.1.3.2). Catalysed by UDP-glucose 4-epimerase: Gale (126967659), 126972013.
* alpha-D-Glucose 6-phosphate <=> D-Fructose 6-phosphate (R13199, EC 5.3.1.9). Catalysed by glucose-6-phosphate isomerase: Pgi (126969750).
* D-Fructose => D-Fructose 6-phosphate. ATP + D-Fructose <=> ADP + D-Fructose 6-phosphate (R00760, EC 2.7.1.1). Catalysed by hexokinase: 126974776, Hex-A.
* D-Glucosamine => D-Glucosamine 6-phosphate. ATP + D-Glucosamine <=> ADP + D-Glucosamine 6-phosphate (R01961, EC 2.7.1.1). Catalysed by hexokinase: 126974776, Hex-A.
* N-Acetyl-D-galactosamine => N-Acetyl-alpha-D-galactosamine 1-phosphate. N-Acetyl-D-galactosamine + ATP <=> N-Acetyl-alpha-D-galactosamine 1-phosphate + ADP (R08967, EC 2.7.1.157). Catalysed by N-acetylgalactosamine kinase: Galk (126976398).

Modules complete in this genome:
* UDP-Glc biosynthesis, Glc => UDP-Glc (M00549)
* UDP-Gal biosynthesis, Gal => UDP-Gal (M00554)
* UDP-GlcNAc biosynthesis, eukaryotes, Fru-6P => UDP-GlcNAc (M00892)
* GDP-L-Fuc biosynthesis, GDP-Man => GDP-L-Fuc (M01016)
* UDP-GlcNAc biosynthesis, GlcNAc => UDP-GlcNAc (M01003)
* GDP-Man biosynthesis, Man => GDP-Man (M01015)
* GDP-Man biosynthesis, Fru-6P => GDP-Man (M01000)
